NAD Metabolism in an organism or community that the file does not name
Subsystem of SRR9220559.asm1 (Gibbons-Lab/2021_microbiome_course_data), a genome-scale metabolic model of an organism or community that the file does not name. It holds 6 reactions and 6 genes.
The model file names no subsystems; reactions are grouped by the subsystem or pathway that their identifiers have in BiGG, VMH, KEGG or MetaCyc, so a group may be only a fragment of its pathway.

reaction | equation | compartment | EC | gene rule | PMID
DNADDP: Deamino-NAD+ nucleotidohydrolase | Deamino-NAD+ + H2O => AMP + 2 H+ + Nicotinate D-ribonucleotide | cytosol | 3.6.1.22, 3.6.1.9 | k141_173_12 | -
NT5C: 5'-nucleotidase | H2O + Nicotinate D-ribonucleotide => Nicotinate D-ribonucleoside + Phosphate | cytosol | 3.1.3.-, 3.1.3.5 | k141_40_106 or k141_41_112 | -
NADS2: Nicotinate-mononucleotide adenylyltransferase | ATP + Deamino-NAD+ + L-Glutamine + H2O => AMP + L-Glutamate + H+ + NAD+ + Diphosphate | cytosol | 6.3.5.1 | k141_128_69 | -
NMNHYD: Nicotinamide ribonucleotide phosphohydrolase | H2O + NMN => Phosphate + N Ribosylnicotinamide | cytosol | 3.1.3.-, 3.1.3.5 | k141_40_106 or k141_41_112 | -
PNP: Purine nucleoside phosphorylase | Phosphate + N Ribosylnicotinamide <=> H+ + Nicotinamide + Alpha-D-Ribose 1-phosphate | cytosol | 2.4.2.1 | k141_212_41 or k141_51_12 | -
NP1: Nucleotide phosphatase | H+ + Nicotinate + Alpha-D-Ribose 1-phosphate => Nicotinate D-ribonucleoside + Phosphate | cytosol | 2.4.2.1 | k141_51_12 | -